ectocyc_23_juillet_correct_with_REVERSE (sthiele/pyasp): serotonin degradation
Organism: an organism or community that the file does not name
4 reactions.
The model file names no subsystems; reactions are grouped by the subsystem or pathway that their identifiers have in BiGG, VMH, KEGG or MetaCyc, so a group may be only a fragment of its pathway.

reaction | equation | compartment | EC | gene rule | PMID
RXN-10779 | 5-hydroxyindole acetaldehyde: C10H9NO2 + L-cysteine: C3H7NO2S <-> 5-hydroxyindole thiazolidine carboxylate: C13H14N2O3S + H2O: H2O | CCO-CYTOSOL | - | - | -
RXN-10777: serotonin sulfotransferase | serotonin: C10H13N2O + phosphoadenosine-5+-phosphosulfate: C10H11N5O13P2S <-> adenosine 3+,5+-bisphosphate: C10H11N5O10P2 + serotonin O-sulfate: C10H12N2O4S + H+: H | CCO-CYTOSOL | - | - | -
RXN-10781: 5-hydroxyindole acetaldehyde reductase | 5-hydroxyindole acetaldehyde: C10H9NO2 + NADH: C21H27N7O14P2 + H+: H <-> 5-hydroxytryptophol: C10H11NO2 + NAD+: C21H26N7O14P2 | CCO-CYTOSOL | - | - | -
RXN-10782: 5-hydroxytryptophol sulfotransferase | 5-hydroxytryptophol: C10H11NO2 + phosphoadenosine-5+-phosphosulfate: C10H11N5O13P2S <-> adenosine 3+,5+-bisphosphate: C10H11N5O10P2 + H+: H + 5-hydroxytryptophol sulfate: C10H10NO5S | CCO-CYTOSOL | - | - | -